A KEGG organism pathway
Organism: Janthinobacterium sp. B9-8 (Prokaryotes > Bacteria > Betaproteobacteria > Janthinobacterium)
Genes are placed on KEGG's reference pathway by orthology. The organism may not use every step.

Reaction sequence 1
1) ADP => dADP. dADP + Thioredoxin disulfide + H2O <=> Thioredoxin + ADP (R02017, EC 1.17.4.1). Catalysed by ribonucleoside-diphosphate reductase alpha chain: VN23_10840, VN23_12065; ribonucleoside-diphosphate reductase beta chain: VN23_12045.
2) dADP <=> dATP. ATP + dADP <=> ADP + dATP (R01137, EC 2.7.4.6). Catalysed by nucleoside-diphosphate kinase: VN23_04605.
3) New starting compound: GDP => dGDP. dGDP + Thioredoxin disulfide + H2O <=> GDP + Thioredoxin (R02019, EC 1.17.4.1). Catalysed by ribonucleoside-diphosphate reductase alpha chain: VN23_10840, VN23_12065; ribonucleoside-diphosphate reductase beta chain: VN23_12045.
4) dGDP <=> dGTP. ATP + dGDP <=> ADP + dGTP (R01857, EC 2.7.4.6). Catalysed by nucleoside-diphosphate kinase: VN23_04605.
5) New starting compound: CDP => dCDP. dCDP + Thioredoxin disulfide + H2O <=> Thioredoxin + CDP (R02024, EC 1.17.4.1). Catalysed by ribonucleoside-diphosphate reductase alpha chain: VN23_10840, VN23_12065; ribonucleoside-diphosphate reductase beta chain: VN23_12045.
6) dCDP <=> dCTP. ATP + dCDP <=> ADP + dCTP (R02326, EC 2.7.4.6). Catalysed by nucleoside-diphosphate kinase: VN23_04605.
7) New starting compound: UDP <=> dUDP. dUDP + Thioredoxin disulfide + H2O <=> Thioredoxin + UDP (R02018, EC 1.17.4.1). Catalysed by ribonucleoside-diphosphate reductase alpha chain: VN23_10840, VN23_12065; ribonucleoside-diphosphate reductase beta chain: VN23_12045.
8) dUDP <=> dUTP. ATP + dUDP <=> ADP + dUTP (R02331, EC 2.7.4.6). Catalysed by nucleoside-diphosphate kinase: VN23_04605.

Reaction sequence 2
1) UDP <=> dUDP. Reaction R02018 (VN23_10840, VN23_12065, VN23_12045), as in step 7 of reaction sequence 1.
2) dUDP <=> dUTP. Reaction R02331 (VN23_04605), as in step 8 of reaction sequence 1.
3) dUTP => dUMP. dUTP + H2O <=> dUMP + Diphosphate (R02100, EC 3.6.1.23). Catalysed by dUTP diphosphatase: VN23_03830.
4) dUMP => dTMP. dUMP + 5,10-Methylenetetrahydrofolate <=> Dihydrofolate + dTMP (R02101, EC 2.1.1.45). Catalysed by thymidylate synthase: VN23_05775.
5) dTMP => dTDP. ATP + dTMP <=> ADP + dTDP (R02094, EC 2.7.4.9). Catalysed by dTMP kinase: VN23_12680, VN23_20890.
6) dTDP <=> dTTP. ATP + dTDP <=> ADP + dTTP (R02093, EC 2.7.4.6). Catalysed by nucleoside-diphosphate kinase: VN23_04605.

Reaction sequence 3
1) IMP => Xanthosine 5'-phosphate. IMP + NAD+ + H2O <=> Xanthosine 5'-phosphate + NADH + H+ (R01130, EC 1.1.1.205). Catalysed by IMP dehydrogenase: VN23_07480.
2) Xanthosine 5'-phosphate => GMP. ATP + Xanthosine 5'-phosphate + Ammonia <=> AMP + Diphosphate + GMP (R01230, EC 6.3.5.2). Catalysed by GMP synthase (glutamine-hydrolysing): guaA (VN23_03680), VN23_21200. Alternatively: ATP + Xanthosine 5'-phosphate + L-Glutamine + H2O <=> AMP + Diphosphate + GMP + L-Glutamate (R01231, EC 6.3.5.2). Catalysed by GMP synthase (glutamine-hydrolysing): guaA, VN23_21200.
3) GMP <=> GDP. ATP + GMP <=> ADP + GDP (R00332, EC 2.7.4.8). Catalysed by guanylate kinase: VN23_01490.
4) GDP <=> GTP. ATP + GDP <=> ADP + GTP (R00330, EC 2.7.4.6). Catalysed by nucleoside-diphosphate kinase: VN23_04605.

Reaction sequence 4
1) UMP <=> UDP. ATP + UMP <=> ADP + UDP (R00158, EC 2.7.4.22). Catalysed by uridylate kinase: VN23_05920.
2) UDP <=> UTP. ATP + UDP <=> ADP + UTP (R00156, EC 2.7.4.6). Catalysed by nucleoside-diphosphate kinase: VN23_04605.
3) UTP => CTP. ATP + UTP + Ammonia <=> ADP + Orthophosphate + CTP (R00571, EC 6.3.4.2). Catalysed by CTP synthase: pyrG (VN23_06655). Alternatively: ATP + UTP + L-Glutamine + H2O <=> ADP + Orthophosphate + CTP + L-Glutamate (R00573, EC 6.3.4.2). Catalysed by CTP synthase: pyrG.
4) CTP <=> CDP. ATP + CDP <=> ADP + CTP (R00570, EC 2.7.4.6). Catalysed by nucleoside-diphosphate kinase: VN23_04605.

Reaction sequence 5
1) IMP => N6-(1,2-Dicarboxyethyl)-AMP. GTP + IMP + L-Aspartate <=> GDP + Orthophosphate + N6-(1,2-Dicarboxyethyl)-AMP (R01135, EC 6.3.4.4). Catalysed by adenylosuccinate synthase: VN23_04680.
2) N6-(1,2-Dicarboxyethyl)-AMP => AMP. N6-(1,2-Dicarboxyethyl)-AMP <=> Fumarate + AMP (R01083, EC 4.3.2.2). Catalysed by adenylosuccinate lyase: VN23_13225.
3) AMP <=> ADP. ATP + AMP <=> 2 ADP (R00127, EC 2.7.4.3). Catalysed by adenylate kinase: VN23_10265.
4) ADP <=> ATP. ATP + NDP <=> ADP + Nucleoside triphosphate (R00331, EC 2.7.4.6). Catalysed by nucleoside-diphosphate kinase: VN23_04605.

Reaction sequence 6 (genes listed for only part of it)
1) AMP => IMP. Reaction R00181. No gene is listed for this step.
2) IMP => Inosine. IMP + H2O <=> Inosine + Orthophosphate (R01126, EC 3.1.3.5). Catalysed by 5'-nucleotidase: VN23_01970, VN23_16835; 5'-nucleotidase: VN23_14515; 5'/3'-nucleotidase: VN23_04080.
3) From the substrate of step 1: AMP => Adenosine. AMP + H2O <=> Adenosine + Orthophosphate (R00183, EC 3.1.3.5). Catalysed by 5'-nucleotidase: VN23_01970, VN23_16835; 5'-nucleotidase: VN23_14515; 5'/3'-nucleotidase: VN23_04080.
4) Adenosine => Inosine. Adenosine + H2O <=> Inosine + Ammonia (R01560, EC 3.5.4.4). Catalysed by adenosine deaminase: VN23_20135; purine-nucleoside/S-methyl-5'-thioadenosine phosphorylase / adenosine deaminase: VN23_20855.
5) Inosine <=> Hypoxanthine. Inosine + Orthophosphate <=> Hypoxanthine + alpha-D-Ribose 1-phosphate (R01863, EC 2.4.2.1). Catalysed by purine-nucleoside phosphorylase: VN23_11085; purine-nucleoside/S-methyl-5'-thioadenosine phosphorylase / adenosine deaminase: VN23_20855; purine/pyrimidine-nucleoside phosphorylase: VN23_09735.
6) Hypoxanthine => Xanthine. Reaction R01768 or R01769. No gene is listed for this step.
7) Xanthine => Urate. Reaction R02103 or R02107. No gene is listed for this step.

Reaction sequence 7 (genes listed for only part of it)
1) GMP => Guanosine. GMP + H2O <=> Guanosine + Orthophosphate (R01227, EC 3.1.3.5). Catalysed by 5'-nucleotidase: VN23_01970, VN23_16835; 5'-nucleotidase: VN23_14515; 5'/3'-nucleotidase: VN23_04080.
2) Guanosine <=> Guanine. Guanosine + Orthophosphate <=> Guanine + alpha-D-Ribose 1-phosphate (R02147, EC 2.4.2.1). Catalysed by purine-nucleoside phosphorylase: VN23_11085; purine-nucleoside/S-methyl-5'-thioadenosine phosphorylase / adenosine deaminase: VN23_20855; purine/pyrimidine-nucleoside phosphorylase: VN23_09735.
3) Guanine => Xanthine. Reaction R01676. No gene is listed for this step.
4) Xanthine => Urate. Reaction R02103 or R02107. No gene is listed for this step.

Further reactions
- AMP => Adenine. AMP + H2O <=> Adenine + D-Ribose 5-phosphate (R00182, EC 3.2.2.4). Catalysed by AMP nucleosidase: VN23_05695.
- Adenine <=> AMP. AMP + Diphosphate <=> Adenine + 5-Phospho-alpha-D-ribose 1-diphosphate (R00190, EC 2.4.2.7). Catalysed by adenine phosphoribosyltransferase: VN23_07225.
- Adenine => Hypoxanthine. Adenine + H2O <=> Hypoxanthine + Ammonia (R01244, EC 3.5.4.2). Catalysed by adenine deaminase: VN23_12060.
- Hypoxanthine => IMP. IMP + Diphosphate <=> Hypoxanthine + 5-Phospho-alpha-D-ribose 1-diphosphate (R01132, EC 2.4.2.8). Catalysed by hypoxanthine phosphoribosyltransferase: VN23_07220.
- dGTP => Deoxyguanosine. dGTP + H2O <=> Deoxyguanosine + Triphosphate (R01856, EC 3.1.5.1). Catalysed by dGTPase: VN23_14010.
- dGMP => Deoxyguanosine. dGMP + H2O <=> Deoxyguanosine + Orthophosphate (R01968, EC 3.1.3.5). Catalysed by 5'-nucleotidase: VN23_01970, VN23_16835; 5'-nucleotidase: VN23_14515; 5'/3'-nucleotidase: VN23_04080.
- Deoxyguanosine <=> Guanine. Deoxyguanosine + Orthophosphate <=> Guanine + 2-Deoxy-D-ribose 1-phosphate (R01969, EC 2.4.2.1). Catalysed by purine-nucleoside phosphorylase: VN23_11085.
- Guanine => GMP. GMP + Diphosphate <=> Guanine + 5-Phospho-alpha-D-ribose 1-diphosphate (R01229, EC 2.4.2.8). Catalysed by hypoxanthine phosphoribosyltransferase: VN23_07220.
- dGMP <=> dGDP. ATP + dGMP <=> ADP + dGDP (R02090, EC 2.7.4.8). Catalysed by guanylate kinase: VN23_01490.
- Uracil => UMP. UMP + Diphosphate <=> Uracil + 5-Phospho-alpha-D-ribose 1-diphosphate (R00966, EC 2.4.2.9). Catalysed by uracil phosphoribosyltransferase: upp (VN23_08490).
- UMP => Uridine. UMP + H2O <=> Uridine + Orthophosphate (R00963, EC 3.1.3.5). Catalysed by 5'-nucleotidase: VN23_01970, VN23_16835; 5'-nucleotidase: VN23_14515; 5'/3'-nucleotidase: VN23_04080.
- Uridine <=> Uracil. Uridine + Orthophosphate <=> Uracil + alpha-D-Ribose 1-phosphate (R01876, EC 2.4.2.2, 2.4.2.3). Catalysed by uridine phosphorylase: VN23_17160; purine/pyrimidine-nucleoside phosphorylase: VN23_09735.
- CMP => Cytidine. CMP + H2O <=> Cytidine + Orthophosphate (R00511, EC 3.1.3.5). Catalysed by 5'-nucleotidase: VN23_01970, VN23_16835; 5'-nucleotidase: VN23_14515; 5'/3'-nucleotidase: VN23_04080.
- CMP <=> CDP. ATP + CMP <=> ADP + CDP (R00512, EC 2.7.4.25). Catalysed by CMP/dCMP kinase: VN23_06075.
- Cytidine => Uridine. Cytidine + H2O <=> Uridine + Ammonia (R01878, EC 3.5.4.5). Catalysed by cytidine deaminase: VN23_17165.
- Cytidine <=> Cytosine. Cytidine + Orthophosphate <=> Cytosine + alpha-D-Ribose 1-phosphate (R02296, EC 2.4.2.2). Catalysed by purine/pyrimidine-nucleoside phosphorylase: VN23_09735.
- dUMP => dUDP. ATP + dUMP <=> ADP + dUDP (R02098, EC 2.7.4.9). Catalysed by dTMP kinase: VN23_12680, VN23_20890.
- dUMP => Deoxyuridine. dUMP + H2O <=> Deoxyuridine + Orthophosphate (R02102, EC 3.1.3.5). Catalysed by 5'-nucleotidase: VN23_01970, VN23_16835; 5'-nucleotidase: VN23_14515; 5'/3'-nucleotidase: VN23_04080.
- Deoxyuridine => dUMP. ATP + Deoxyuridine <=> ADP + dUMP (R02099, EC 2.7.1.21). Catalysed by thymidine kinase: VN23_05380.
- dCMP => Deoxycytidine. dCMP + H2O <=> Deoxycytidine + Orthophosphate (R01664, EC 3.1.3.5). Catalysed by 5'-nucleotidase: VN23_01970, VN23_16835; 5'-nucleotidase: VN23_14515; 5'/3'-nucleotidase: VN23_04080.
- dCMP <=> dCDP. ATP + dCMP <=> ADP + dCDP (R01665, EC 2.7.4.25). Catalysed by CMP/dCMP kinase: VN23_06075.
- Deoxycytidine => Deoxyuridine. Deoxycytidine + H2O <=> Deoxyuridine + Ammonia (R02485, EC 3.5.4.5). Catalysed by cytidine deaminase: VN23_17165.
- dCTP => dUTP. dCTP + H2O <=> dUTP + Ammonia (R02325, EC 3.5.4.13). Catalysed by dCTP deaminase: dcd (VN23_05725).
- dTMP => Thymidine. dTMP + H2O <=> Thymidine + Orthophosphate (R01569, EC 3.1.3.5). Catalysed by 5'-nucleotidase: VN23_01970, VN23_16835; 5'-nucleotidase: VN23_14515; 5'/3'-nucleotidase: VN23_04080.
- Thymidine => dTMP. ATP + Thymidine <=> ADP + dTMP (R01567, EC 2.7.1.21). Catalysed by thymidine kinase: VN23_05380.
- Thymidine <=> Thymine. Thymidine + Orthophosphate <=> Thymine + 2-Deoxy-D-ribose 1-phosphate (R01570, EC 2.4.2.2, 2.4.2.4). Catalysed by thymidine phosphorylase: VN23_17175; purine/pyrimidine-nucleoside phosphorylase: VN23_09735.
- dTTP => dTMP. dTTP + H2O <=> dTMP + Diphosphate (R11323, EC 3.6.1.-). Catalysed by nucleoside triphosphate pyrophosphatase: VN23_17670.
- Adenosine <=> AMP. ATP + Adenosine <=> ADP + AMP (R00185, EC 2.7.1.20). Catalysed by adenosine kinase: VN23_16820.
- Adenosine <=> Adenine. Adenosine + Orthophosphate <=> Adenine + alpha-D-Ribose 1-phosphate (R01561, EC 2.4.2.1). Catalysed by purine-nucleoside phosphorylase: VN23_11085; purine-nucleoside/S-methyl-5'-thioadenosine phosphorylase / adenosine deaminase: VN23_20855; purine/pyrimidine-nucleoside phosphorylase: VN23_09735.
- Xanthine => Xanthosine 5'-phosphate. Xanthosine 5'-phosphate + Diphosphate <=> Xanthine + 5-Phospho-alpha-D-ribose 1-diphosphate (R02142, EC 2.4.2.8). Catalysed by hypoxanthine phosphoribosyltransferase: VN23_07220.
- Xanthosine 5'-phosphate => Xanthosine. Xanthosine 5'-phosphate + H2O <=> Xanthosine + Orthophosphate (R02719, EC 3.1.3.5). Catalysed by 5'-nucleotidase: VN23_01970, VN23_16835; 5'-nucleotidase: VN23_14515; 5'/3'-nucleotidase: VN23_04080.
- Xanthosine <=> Xanthine. Xanthosine + Orthophosphate <=> Xanthine + alpha-D-Ribose 1-phosphate (R02297, EC 2.4.2.1). Catalysed by purine-nucleoside phosphorylase: VN23_11085; purine/pyrimidine-nucleoside phosphorylase: VN23_09735.
- ATP => dATP. ATP + Formate <=> dATP + CO2 + H2O (R11634, EC 1.1.98.6). Catalysed by ribonucleoside-triphosphate reductase (formate): VN23_17760.
- GTP => dGTP. GTP + Formate <=> dGTP + CO2 + H2O (R11633, EC 1.1.98.6). Catalysed by ribonucleoside-triphosphate reductase (formate): VN23_17760.
- UTP => UMP. UTP + H2O <=> UMP + Diphosphate (R00662, EC 3.6.1.-). Catalysed by nucleoside triphosphate pyrophosphatase: VN23_17670; UTP pyrophosphatase: VN23_10315.
- UTP => dUTP. UTP + Formate <=> dUTP + CO2 + H2O (R11635, EC 1.1.98.6). Catalysed by ribonucleoside-triphosphate reductase (formate): VN23_17760.
- CTP => CMP. CTP + H2O <=> CMP + Diphosphate (R00515, EC 3.6.1.-). Catalysed by nucleoside triphosphate pyrophosphatase: VN23_17670.
- CTP => dCTP. CTP + Formate <=> dCTP + CO2 + H2O (R11636, EC 1.1.98.6). Catalysed by ribonucleoside-triphosphate reductase (formate): VN23_17760.
- XTP => Xanthosine 5'-phosphate. XTP + H2O <=> Xanthosine 5'-phosphate + Diphosphate (R02720, EC 3.6.1.66). Catalysed by XTP/dITP diphosphohydrolase: VN23_00420.
- dIDP <=> dITP. ATP + dIDP <=> ADP + dITP (R03530, EC 2.7.4.6). Catalysed by nucleoside-diphosphate kinase: VN23_04605.
- dITP => 2'-Deoxyinosine 5'-phosphate. dITP + H2O <=> 2'-Deoxyinosine 5'-phosphate + Diphosphate (R03531, EC 3.6.1.66). Catalysed by XTP/dITP diphosphohydrolase: VN23_00420.
- 2'-Deoxyinosine 5'-phosphate => Deoxyinosine. 2'-Deoxyinosine 5'-phosphate + H2O <=> Deoxyinosine + Orthophosphate (R12958, EC 3.1.3.5). Catalysed by 5'-nucleotidase: VN23_01970, VN23_16835; 5'-nucleotidase: VN23_14515; 5'/3'-nucleotidase: VN23_04080.
- Deoxyinosine <=> Hypoxanthine. Deoxyinosine + Orthophosphate <=> Hypoxanthine + 2-Deoxy-D-ribose 1-phosphate (R02748, EC 2.4.2.1). Catalysed by purine-nucleoside phosphorylase: VN23_11085.
- IDP <=> ITP. ATP + IDP <=> ADP + ITP (R00722, EC 2.7.4.6). Catalysed by nucleoside-diphosphate kinase: VN23_04605.
- dAMP <=> dADP. ATP + dAMP <=> ADP + dADP (R01547, EC 2.7.4.3). Catalysed by adenylate kinase: VN23_10265.
- dAMP => Deoxyadenosine. dAMP + H2O <=> Deoxyadenosine + Orthophosphate (R02088, EC 3.1.3.5). Catalysed by 5'-nucleotidase: VN23_01970, VN23_16835; 5'-nucleotidase: VN23_14515; 5'/3'-nucleotidase: VN23_04080.
- Deoxyadenosine => Deoxyinosine. Deoxyadenosine + H2O <=> Deoxyinosine + Ammonia (R02556, EC 3.5.4.4). Catalysed by adenosine deaminase: VN23_20135.
- Deoxyadenosine <=> Adenine. Deoxyadenosine + Orthophosphate <=> Adenine + 2-Deoxy-D-ribose 1-phosphate (R02557, EC 2.4.2.1). Catalysed by purine-nucleoside phosphorylase: VN23_11085.

This pathway is Nucleotide metabolism - Janthinobacterium sp. B9-8.
KEGG pathway jab01232
Class: Pathway map

Modules complete in this genome
- Adenine ribonucleotide biosynthesis, IMP => ADP,ATP (M00049)
- Guanine ribonucleotide biosynthesis, IMP => GDP,GTP (M00050)
- Pyrimidine ribonucleotide biosynthesis, UMP => UDP/UTP,CDP/CTP (M00052)
- Deoxyribonucleotide biosynthesis, ADP/GDP/CDP/UDP => dATP/dGTP/dCTP/dUTP (M00053)
- Pyrimidine deoxyribonucleotide biosynthesis, UDP => dTTP (M00938)
